Cardiolipin Biosynthesis CL(18:1(11Z)/18:1(9Z)/18:1(9Z)/16:1(9Z)) (SMP0078811, PW079827)

Organism: Bos taurus
Category: Metabolite Pathway / Metabolic
Propagated by homology from SMP0028613

Summary:
Cardiolipin (CL) is an important component of the inner mitochondrial membrane where it constitutes about 20% of the total lipid composition. It is essential for the optimal function of numerous enzymes that are involved in mitochondrial energy metabolism. (Wikipedia) Cardiolipin biosynthesis occurs mainly in the mitochondria, but there also exists an alternative synthesis route for CDP-diacylglycerol that takes place in the endoplasmic reticulum. This second route may supplement this pathway. All membrane-localized enzymes are coloured dark green in the image. First, dihydroxyacetone phosphate (or glycerone phosphate) from glycolysis is used by the cytosolic enzyme glycerol-3-phosphate dehydrogenase [NAD(+)] to synthesize sn-glycerol 3-phosphate. Second, the mitochondrial outer membrane enzyme glycerol-3-phosphate acyltransferase esterifies an acyl-group to the sn-1 position of sn-glycerol 3-phosphate to form 1-acyl-sn-glycerol 3-phosphate (lysophosphatidic acid or LPA). Third, the enzyme 1-acyl-sn-glycerol-3-phosphate acyltransferase converts LPA into phosphatidic acid (PA or 1,2-diacyl-sn-glycerol 3-phosphate) by esterifying an acyl-group to the sn-2 position of the glycerol backbone. PA is then transferred to the inner mitochondrial membrane to continue cardiolipin synthesis. Fourth, magnesium-dependent phosphatidate cytidylyltransferase catalyzes the conversion of PA into CDP-diacylglycerol. Fifth, CDP-diacylglycerol--glycerol-3-phosphate 3-phosphatidyltransferase synthesizes phosphatidylglycerophosphate (PGP). Sixth, phosphatidylglycerophosphatase and protein-tyrosine phosphatase dephosphorylates PGP to form phosphatidylglycerol (PG). Last, cardiolipin synthase catalyzes the synthesis of cardiolipin by transferring a phosphatidyl group from a second CDP-diacylglycerol to PG. It requires a divalent metal cation cofactor.

Proteins:
Glycerol-3-phosphate dehydrogenase [NAD(+)], cytoplasmic (GPD1, Q5EA88); Phosphatidate cytidylyltransferase 2 (CDS2, A0JNC1); Dihydroxyacetone phosphate acyltransferase (GNPAT, A4IF87); CDP-diacylglycerol--glycerol-3-phosphate 3-phosphatidyltransferase, mitochondrial (PGS1, Q2KJ28); CRLS1 protein (CRLS1, A5PJS7); Protein tyrosine phosphatase, mitochondrial 1 (PTPMT1, Q2NKZ7); 1-acyl-sn-glycerol-3-phosphate acyltransferase delta (AGPAT4, Q5E9R2)

Metabolites:
CDP-DG(18:1(11Z)/18:1(9Z)); CDP-DG(18:1(9Z)/16:1(9Z)); CL(18:1(11Z)/18:1(9Z)/18:1(9Z)/16:1(9Z)); Coenzyme A; Cytidine monophosphate; Cytidine triphosphate; Dihydroxyacetone phosphate; Glycerol 3-phosphate; Hydrogen Ion; LPA(18:1(11Z)/0:0); NAD; NADH; Oleoyl-CoA; PA(18:1(11Z)/18:1(9Z)); PG(18:1(11Z)/18:1(9Z)); PGP(18:1(11Z)/18:1(9Z)); Phosphate; Pyrophosphate; Water; cis-Vaccenoyl-CoA

Reactions and transport:
1. NADH + Dihydroxyacetone phosphate + Hydrogen Ion => NAD + Glycerol 3-phosphate; enzyme: Glycerol-3-phosphate dehydrogenase [NAD(+)], cytoplasmic (GPD1)
2. Glycerol 3-phosphate + cis-Vaccenoyl-CoA => Coenzyme A + LPA(18:1(11Z)/0:0); enzyme: Dihydroxyacetone phosphate acyltransferase (GNPAT)
3. Oleoyl-CoA + LPA(18:1(11Z)/0:0) => Coenzyme A + PA(18:1(11Z)/18:1(9Z)); enzyme: 1-acyl-sn-glycerol-3-phosphate acyltransferase delta (AGPAT4)
4. Transport: PA(18:1(11Z)/18:1(9Z)) [Mitochondrial Outer Membrane] => PA(18:1(11Z)/18:1(9Z)) [Mitochondrial Inner Membrane]
5. Cytidine triphosphate + PA(18:1(11Z)/18:1(9Z)) => CDP-DG(18:1(11Z)/18:1(9Z)) + Pyrophosphate; enzyme: Phosphatidate cytidylyltransferase 2 (CDS2); EC 2.7.7.41
6. CDP-DG(18:1(11Z)/18:1(9Z)) + Glycerol 3-phosphate => Cytidine monophosphate + PGP(18:1(11Z)/18:1(9Z)); enzyme: CDP-diacylglycerol--glycerol-3-phosphate 3-phosphatidyltransferase, mitochondrial (PGS1); EC 2.7.8.5
7. PGP(18:1(11Z)/18:1(9Z)) + Water => PG(18:1(11Z)/18:1(9Z)) + Phosphate; enzyme: Protein tyrosine phosphatase, mitochondrial 1 (PTPMT1)
8. CDP-DG(18:1(9Z)/16:1(9Z)) + PG(18:1(11Z)/18:1(9Z)) => Cytidine monophosphate + CL(18:1(11Z)/18:1(9Z)/18:1(9Z)/16:1(9Z)); enzyme: CRLS1 protein (CRLS1)

Linked pathways:
Glycolysis via Dihydroxyacetone phosphate

References:
PMID 22409430, PMID 16305752, PMID 19393038